Sulfur metabolism in Firmicutes bacterium CAG:83 (metagenomic species pangenome msp_0477)
Subsystem of Gut microbiome atlas model msp_0477, a genome-scale metabolic model of Firmicutes bacterium CAG:83 (metagenomic species pangenome msp_0477). It holds 4 reactions.
The model file names no subsystems; reactions are grouped by the subsystem or pathway that their identifiers have in BiGG, VMH, KEGG or MetaCyc, so a group may be only a fragment of its pathway.

- H2O + 3-phosphoadenylylsulfate => Phosphate + H+ + APS in the cytosol. 3'-Phospho-5'-adenylyl sulfate 3'(2')-phosphohydrolase (EC 3.1.3.7), no gene assigned.
- H2O + O2 + S => H+ + Sulfite in the cytosol. Sulfur:oxygen oxidoreductase (EC 1.13.11.18), no gene assigned.
- H2O + O2 + Sulfite => H2O2 + Sulfate + H+ in the cytosol. Sulfite:oxygen oxidoreductase (EC 1.8.3.1), no gene assigned.
- O2 + FMNH2 + Alkanesulfonate => H2O + FMN + Sulfite + RCHO in the cytosol. alkanesulfonate, reduced-FMN:oxygen oxidoreductase (EC 1.14.14.5), no gene assigned.